Helicobacter_pylori_26695_SEED_model (dengxiao01/model_contorl): Valine, leucine, and isoleucine metabolism
Organism: Helicobacter pylori 26695
4 reactions and 1 gene.
The model file names no subsystems; reactions are grouped by the subsystem or pathway that their identifiers have in BiGG, VMH, KEGG or MetaCyc, so a group may be only a fragment of its pathway.

1. mnxr102180c3, EC 1.1.1.85
   (2S)-2-isopropyl-3-oxosuccinate + H(+) → CO2 + 4-methyl-2-oxopentanoate  (cytoplasm)
   Genes: none (spontaneous)

2. mnxr188585c3, EC 1.2.1.25, 1.2.4.4, 1.8.1.4, 2.3.1.168
   NADH + 3-methylbutanoyl-CoA + CO2 ⇌ 4-methyl-2-oxopentanoate + CoA + NAD(+)  (cytoplasm)

3. mnxr190496c3, EC 2.3.1.16, 2.3.1.9
   acetyl-CoA + propanoyl-CoA ⇌ 2-methyl-3-oxobutanoyl-CoA + CoA  (cytoplasm)
   Genes: peg.682

4. mnxr190908c3, EC 4.2.1.9
   (2R,3R)-2,3-dihydroxy-3-methylpentanoate → (S)-3-methyl-2-oxopentanoate + H2O  (cytoplasm)